Path2Models BMID000000141999: Biotin metabolism
Organism: Pseudomonas stutzeri (strain A1501)
18 reactions and 17 genes.
The model assigns no subsystems; reactions are grouped by the KEGG pathway of their KEGG reaction, so a group may be only a fragment of its pathway. Arrows are two-way because the pipeline did not curate directions.

1. Biotinyl-5'-AMP:apo-[carboxylase] ligase (AMP-forming), EC 6.3.4.10, 6.3.4.11, 6.3.4.15, 6.3.4.9
   H(+) + AMP + Holo-[carboxylase] <-> biotinyl-5'-AMP + Apo-[carboxylase]  (intracellular)
   Genes: PST_0763

2. biotin:CoA ligase (AMP-forming), EC 6.2.1.11, 6.3.4.10, 6.3.4.11, 6.3.4.15, 6.3.4.9
   H(+) + ATP + biotin <-> diphosphate(3-) + biotinyl-5'-AMP  (intracellular)
   Genes: PST_0763

3. 6-Carboxyhyxanoate:CoA ligase (AMP-forming), EC 6.2.1.14
   diphosphate(3-) + AMP + pimeloyl-CoA(5-) <-> CoA + pimelate(2-) + ATP  (intracellular)
   Genes: MetaCyc_GJER_3860_MONOMER

4. 7,8-Diaminononanoate:carbon-dioxide cyclo-ligase, EC 6.3.3.3
   3 H(+) + dethiobiotin(1-) + ADP + phosphate <-> 7,8-diaminononanoate cation + CO(2) + ATP  (intracellular)
   Genes: PST_3862 or MetaCyc_GJER_3857_MONOMER

5. 6-Carboxyhexanoyl-CoA:L-alanine C-carboxyhexanoyltransferase (decarboxylating), EC 2.3.1.47
   H(+) + L-alanine zwitterion + pimeloyl-CoA(5-) <-> 8-amino-7-oxononanoic acid zwitterion + CoA + CO(2)  (intracellular)
   Genes: PST_3865 or MetaCyc_GJER_3860_MONOMER

6. S-Adenosyl-L-methionine:8-amino-7-oxononanoate aminotransferase, EC 2.6.1.62
   8-amino-7-oxononanoic acid zwitterion + S-adenosyl-L-methionine <-> 7,8-diaminononanoate cation + S-adenosyl-4-methylthio-2-oxobutanoate  (intracellular)
   Genes: PST_3944 or MetaCyc_GJER_3939_MONOMER

7. RXN-11484.c, EC 2.3.1.47
   8-amino-7-oxononanoic acid zwitterion + CO(2) + holo-[acyl-carrier protein] <-> Pimelyl-[acyl-carrier protein] + L-alanine zwitterion  (intracellular)
   Genes: PST_3865

8. pimelyl-[acyl-carrier protein] methyl ester hydrolase, EC 3.1.1.85
   Pimelyl-[acyl-carrier protein] + methanol <-> Pimelyl-[acyl-carrier protein] methyl ester + H2O  (intracellular)
   Genes: PST_3864

9. pimelyl-[acyl-carrier protein]-methyl-ester:NADP+ oxidoreductase, EC 1.3.1.10
   H(+) + NADPH + Enoylpimeloyl-[acp] methyl ester <-> Pimelyl-[acyl-carrier protein] methyl ester + NADP(+)  (intracellular)
   Genes: PST_0688 or PST_2262

10. 3-hydroxyglutaryl-[acp]-methyl-ester:NADP+ oxidoreductase, EC 1.1.1.100
   H(+) + NADPH + 3-Ketoglutaryl-[acp] methyl ester <-> NADP(+) + 3-Hydroxyglutaryl-[acp] methyl ester  (intracellular)
   Genes: PST_2622 or PST_3149

11. 3-hydroxyglutaryl-[acp]-methyl-ester hydro-lyase, EC 4.2.1.59
   H2O + Enoylglutaryl-[acp] methyl ester <-> 3-Hydroxyglutaryl-[acp] methyl ester  (intracellular)
   Genes: PST_1548

12. glutaryl-[acp]-methyl-ester:NADP+ oxidoreductase, EC 1.3.1.10
   H(+) + NADPH + Enoylglutaryl-[acp] methyl ester <-> NADP(+) + Glutaryl-[acp] methyl ester  (intracellular)
   Genes: PST_0688 or PST_2262

13. glutaryl-[acp]-methyl-ester:malonyl-[acyl-carrier protein] C-acyltransferase (decarboxylating), EC 2.3.1.179, 2.3.1.41
   CO(2) + holo-[acyl-carrier protein] + 3-Ketopimeloyl-[acp] methyl ester <-> carboxyacetyl-[acyl-carrier protein] + Glutaryl-[acp] methyl ester  (intracellular)
   Genes: PST_1892 or PST_2620

14. S-adenosyl-L-methionine:malonyl-CoA O-methyltransferase, EC 2.1.1.197
   H(+) + S-adenosyl-L-homocysteine + Malonyl-[acp] methyl ester <-> S-adenosyl-L-methionine + carboxyacetyl-[acyl-carrier protein]  (intracellular)
   Genes: PST_3863

15. dethiobiotin:sulfur sulfurtransferase, EC 2.8.1.6
   2 H(+) + dethiobiotin(1-) + 2 S-adenosyl-L-methionine + 2 e(-) + a sulfur acceptor <-> biotin + 2 5'-deoxyadenosine + 2 L-methionine zwitterion  (intracellular)
   Genes: PST_3866

16. malonyl-[acyl-carrier protein]-methyl-ester:malonyl-[acyl-carrier protein] C-acyltransferase, EC 2.3.1.179, 2.3.1.41
   CO(2) + holo-[acyl-carrier protein] + 3-Ketoglutaryl-[acp] methyl ester <-> carboxyacetyl-[acyl-carrier protein] + Malonyl-[acp] methyl ester  (intracellular)
   Genes: PST_1892 or PST_2620

17. 3-hydroxypimeloyl-[acp]-methyl-ester:NADP+ oxidoreductase, EC 1.1.1.100
   H(+) + NADPH + 3-Ketopimeloyl-[acp] methyl ester <-> NADP(+) + 3-Hydroxypimeloyl-[acp] methyl ester  (intracellular)
   Genes: PST_2622 or PST_3149

18. 3-hydroxypimeloyl-[acp]-methyl-ester hydro-lyase, EC 4.2.1.59
   H2O + Enoylpimeloyl-[acp] methyl ester <-> 3-Hydroxypimeloyl-[acp] methyl ester  (intracellular)
   Genes: PST_1548

Genes: PST_0763, PST_3866, PST_3862, MetaCyc_GJER_3857_MONOMER, PST_3944, MetaCyc_GJER_3939_MONOMER, PST_3865, MetaCyc_GJER_3860_MONOMER, PST_3864, PST_3863, PST_2622, PST_3149, PST_1548, PST_0688, PST_2262, PST_1892, PST_2620